LOS core oligosaccharide biosynthesis in Shewanella putrefaciens
Subsystem of Shewanella_putrefaciens_CN-32_SEED_model (yw595/SEED), a genome-scale metabolic model of Shewanella putrefaciens. It holds 5 reactions and 4 genes.

1. UDP-D-galactopyranose furanomutase, EC 5.4.99.9
   UDP-galactose ⇌ UDP-D-galacto-1,4-furanose  (cytosol)
   Genes: peg.4080

2. sedoheptulose 7-phosphate isomerase, EC 5.-.-.-
   Sedoheptulose7-phosphate ⇌ D-Glycero-D-manno-heptose7-phosphate  (cytosol)
   Genes: peg.3875

3. D-glycero-D-manno-heptose 7-phosphate kinase, EC 2.7.-.-
   ATP + D-Glycero-D-manno-heptose7-phosphate ⇌ ADP + D-Glycero-D-manno-heptose1-7-bisphosphate  (cytosol)
   Genes: peg.3224

4. D-glycero-D-manno-heptose 1,7-bisphosphate phosphatase, EC 3.1.-.-
   H2O + D-Glycero-D-manno-heptose1-7-bisphosphate → Phosphate + H+ + D-Glycero-D-manno-heptose1-phosphate  (cytosol)
   Genes: peg.2465

5. D-glycero-D-manno-hepose 1-phosphate adenyltransferase, EC 2.7.-.-
   ATP + D-Glycero-D-manno-heptose1-phosphate ⇌ PPi + ADP-D-glycero-D-manno-heptose  (cytosol)
   Genes: peg.3224

Genes: peg.4080, peg.3224, peg.2465, peg.3875